One subsystem of Path2Models BMID000000140837, a genome-scale metabolic model of Brucella abortus (strain S19): 17 reactions and 29 genes.
The model assigns no subsystems; reactions are grouped by the KEGG pathway of their KEGG reaction, so a group may be only a fragment of its pathway. Arrows are two-way because the pipeline did not curate directions.

1. ATP:L-aspartate 4-phosphotransferase, EC 2.7.2.4
   ATP + L-aspartate(1-) <-> 4-phosphonato-L-aspartic acid(2-) + ADP  (intracellular)
   Genes: BAbS19_I17540 or MetaCyc_GHI6_1760_MONOMER

2. L-Aspartate-4-semialdehyde:NADP+ oxidoreductase (phosphorylating), EC 1.2.1.11
   H(+) + 4-phosphonato-L-aspartic acid(2-) + NADPH <-> L-aspartate 4-semialdehyde + NADP(+) + phosphate  (intracellular)
   Genes: BAbS19_II03300 or MetaCyc_GHI6_2379_MONOMER

3. L-Homoserine:NAD+ oxidoreductase, EC 1.1.1.3
   H(+) + NADH(2-) + L-aspartate 4-semialdehyde <-> L-homoserine zwitterion + NAD(+)  (intracellular)
   Genes: BAbS19_I12070

4. L-homoserine:NADP+ oxidoreductase, EC 1.1.1.3
   H(+) + L-aspartate 4-semialdehyde + NADPH <-> L-homoserine zwitterion + NADP(+)  (intracellular)
   Genes: BAbS19_I12070 or MetaCyc_GHI6_1201_MONOMER

5. 2,3,4,5-Tetrahydrodipicolinate:NADP+ oxidoreductase, EC 1.3.1.26
   H(+) + NADPH + (S)-2,3-dihydrodipicolinate <-> (S)-2,3,4,5-tetrahydrodipicolinate(2-) + NADP(+)  (intracellular)
   Genes: BAbS19_II09380

6. 2,3,4,5-Tetrahydrodipicolinate:NAD+ oxidoreductase, EC 1.3.1.26
   H(+) + NADH(2-) + (S)-2,3-dihydrodipicolinate <-> (S)-2,3,4,5-tetrahydrodipicolinate(2-) + NAD(+)  (intracellular)
   Genes: BAbS19_II09380

7. Succinyl-CoA:2,3,4,5-tetrahydropyridine-2,6-dicarboxylate N-succinyltransferase, EC 2.3.1.117
   H2O + (S)-2,3,4,5-tetrahydrodipicolinate(2-) + succinyl-CoA(5-) <-> CoA + L-2-succinylamino-6-oxoheptanedioate(3-)  (intracellular)
   Genes: BAbS19_II09170

8. N-Succinyl-L-2,6-diaminoheptanedioate:2-oxoglutarate amino-transferase, EC 2.6.1.17
   L-2-succinylamino-6-oxoheptanedioate(3-) + L-glutamate <-> N-(3-carboxylatopropionyl)-LL-2,6-diaminopimelate(2-) + 2-oxoglutarate  (intracellular)
   Genes: BAbS19_I03010 or MetaCyc_GHI6_296_MONOMER

9. acetyl-CoA:2-oxoglutarate C-acetyltransferase (thioester-hydrolysing, carboxymethyl forming), EC 2.3.3.14, 4.1.3.21
   H2O + 2-oxoglutarate + acetyl-CoA(4-) <-> H(+) + (2R)-homocitrate + CoA  (intracellular)
   Genes: MetaCyc_GHI6_1328_MONOMER

10. 2-Hydroxybutane-1,2,4-tricarboxylate hydro-lyase, EC 4.2.1.114, 4.2.1.36, 4.2.1.79
   H2O + but-1-ene-1,2,4-tricarboxylate <-> (2R)-homocitrate  (intracellular)
   Genes: BAbS19_I00850

11. N-Succinyl-LL-2,6-diaminoheptanedioate amidohydrolase, EC 3.5.1.18
   succinate(2-) + (2S,6S)-2,6-diaminopimelic acid dizwitterion <-> N-(3-carboxylatopropionyl)-LL-2,6-diaminopimelate(2-) + H2O  (intracellular)
   Genes: BAbS19_II09190 or MetaCyc_GHI6_2963_MONOMER

12. R04336, EC 3.5.99.-
   H(+) + H2O + (S)-2,3,4,5-tetrahydrodipicolinate(2-) <-> (S)-2-amino-6-oxopimelate  (intracellular)

13. L-aspartate-4-semialdehyde hydro-lyase [adding pyruvate and cyclizing; (2S,4S)-4-hydroxy-2,3,4,5-tetrahydrodipicolinate-forming], EC 4.3.3.-, 4.3.3.7
   pyruvate + L-aspartate 4-semialdehyde <-> H(+) + H2O + (4S)-4-hydroxy-2,3,4,5-tetrahydro-(2S)-dipicolinate  (intracellular)
   Genes: BAbS19_I06230 or BAbS19_II07550 or BAbS19_II08910 or MetaCyc_GHI6_2936_MONOMER or MetaCyc_GHI6_615_MONOMER

14. UDP-N-acetylmuramoyl-L-alanyl-D-glutamyl-meso-2,6-diaminoheptanedioate:D-alanyl-D-alanine ligase(ADP-forming), EC 6.3.2.10, 6.3.2.15
   H(+) + UDP-N-acetylmuramoyl-L-alanyl-D-glutamyl-6-carboxy-L-lysyl-D-alanyl-D-alanine + ADP + phosphate <-> UDP-N-acetylmuramoyl-L-alanyl-D-gamma-glutamyl-meso-2,6-diaminoheptanedioate(4-) + ATP + D-alanyl-D-alanine  (intracellular)
   Genes: BAbS19_I13600 or MetaCyc_GHI6_1354_MONOMER

15. UDP-N-acetylmuramoyl-L-alanyl-D-glutamate:(L)-meso-2,6-diaminoheptanedioate gamma-ligase (ADP-forming), EC 6.3.2.13
   H(+) + UDP-N-acetylmuramoyl-L-alanyl-D-gamma-glutamyl-meso-2,6-diaminoheptanedioate(4-) + ADP + phosphate <-> ATP + meso-2,6-diaminopimelic acid dizwitterion + UDP-N-acetylmuramoyl-L-alanyl-D-glutamate(4-)  (intracellular)
   Genes: BAbS19_I13610 or MetaCyc_GHI6_1354_MONOMER or MetaCyc_GHI6_1355_MONOMER

16. LL-2,6-Diaminoheptanedioate 2-epimerase, EC 5.1.1.7
   (2S,6S)-2,6-diaminopimelic acid dizwitterion <-> meso-2,6-diaminopimelic acid dizwitterion  (intracellular)
   Genes: BAbS19_I18120 or MetaCyc_GHI6_1818_MONOMER

17. meso-2,6-diaminoheptanedioate carboxy-lyase (L-lysine-forming), EC 4.1.1.20
   H(+) + meso-2,6-diaminopimelic acid dizwitterion <-> CO(2) + L-lysinium(1+)  (intracellular)
   Genes: BAbS19_I18620 or MetaCyc_GHI6_2148_MONOMER or MetaCyc_GHI6_328_MONOMER or MetaCyc_GHI6_1869_MONOMER

Genes: BAbS19_I17540, MetaCyc_GHI6_1760_MONOMER, BAbS19_II03300, MetaCyc_GHI6_2379_MONOMER, BAbS19_I12070, MetaCyc_GHI6_1201_MONOMER, BAbS19_I13600, MetaCyc_GHI6_1354_MONOMER, BAbS19_I06230, BAbS19_II07550, BAbS19_II08910, MetaCyc_GHI6_2936_MONOMER, MetaCyc_GHI6_615_MONOMER, BAbS19_II09380, BAbS19_II09170, BAbS19_I03010, MetaCyc_GHI6_296_MONOMER, BAbS19_II09190, MetaCyc_GHI6_2963_MONOMER, BAbS19_I18120, MetaCyc_GHI6_1818_MONOMER, BAbS19_I18620, MetaCyc_GHI6_2148_MONOMER, MetaCyc_GHI6_328_MONOMER, MetaCyc_GHI6_1869_MONOMER, BAbS19_I13610, MetaCyc_GHI6_1355_MONOMER, BAbS19_I00850, MetaCyc_GHI6_1328_MONOMER

Subsystem: Lysine biosynthesis